acAMD-2_SEED_model (celawson87/reverseEcology): Valine, leucine and isoleucine biosynthesis
Organism: an organism or community that the file does not name
6 reactions and 3 genes.
The model file names no subsystems; reactions are grouped by the subsystem or pathway that their identifiers have in BiGG, VMH, KEGG or MetaCyc, so a group may be only a fragment of its pathway.

reaction | equation | compartment | EC | gene rule | PMID
rxn03437_c0: 2 3 Dihydroxy 3 methylpentanoate hydro lyase | 2,3-Dihydroxy-3-methylvalerate -> 3MOP + H2O | cytosol_0 | 4.2.1.9 | acAMD-2_CDS_173 | -
rxn03062_c0: 3-Isopropylmalate:NAD+ oxidoreductase | NAD + 3-Isopropylmalate <-> 2-isopropyl-3-oxosuccinate + H+ + NADH | cytosol_0 | 1.1.1.85 | acAMD-2_CDS_167 | -
rxn01208_c0: 2-Oxo-4-methyl-3-carboxypentanoate decarboxylation | 2-isopropyl-3-oxosuccinate + H+ -> CO2 + 4MOP | cytosol_0 | - | unknown gene | -
rxn03435_c0: 2 3 Dihydroxy 3 methylpentanoate NADP oxidoreductase | NADP + 2,3-Dihydroxy-3-methylvalerate <-> H+ + (R)-3-Hydroxy-3-methyl-2-oxopentanoate + NADPH | cytosol_0 | 1.1.1.86 | acAMD-2_CDS_169 | -
rxn03436_c0: (S)-2-Aceto-2-hydroxybutanoate:NADP+ oxidoreductase (isomerizing) | 2-Aceto-2-hydroxybutanoate <-> (R)-3-Hydroxy-3-methyl-2-oxopentanoate | cytosol_0 | 5.4.99.3 | acAMD-2_CDS_169 | -
rxn03068_c0: 2 3 Dihydroxy 3 methylbutanoate NADP oxidoreductase | NADP + 2,3-Dihydroxy-isovalerate <-> H+ + 2-Oxo-3-hydroxyisovalerate + NADPH | cytosol_0 | 1.1.1.86 | acAMD-2_CDS_169 | -